One subsystem of Lactobacillus kunkeei strain LAfl (Tjmoutinho/Lactobacillus), a genome-scale metabolic model of Apilactobacillus kunkeei: 7 reactions and 4 genes.
The model file names no subsystems; reactions are grouped by the subsystem or pathway that their identifiers have in BiGG, VMH, KEGG or MetaCyc, so a group may be only a fragment of its pathway.

1. UDP-N-acetylmuramoyl-L-alanyl-D-glutamate:L-lysine gamma-ligase (ADP-forming), EC 6.3.2.7
   ATP + L-Lysine + UDP-N-acetylmuramoyl-L-alanyl-D-glutamate <=> ADP + Phosphate + H+ + UDP-N-acetylmuramoyl-L-alanyl-D-glutamyl-L-lysine  (cytosol)
   Genes: 148814_._19_._peg_._708

2. Undecaprenyl-diphosphate phosphohydrolase, EC 3.6.1.27
   H2O + Bactoprenyl diphosphate => Phosphate + 2 H+ + Undecaprenylphosphate  (cytosol)

3. UDPMurAc(oyl-L-Ala-D-gamma-Glu-L-Lys-D-Ala-D-Ala):undecaprenyl-phosphate phospho-N-acetylmuramoyl-pentapeptide-transferase, EC 2.7.8.13
   Undecaprenylphosphate + UDPMurAc(oyl-L-Ala-D-gamma-Glu-L-Lys-D-Ala-D-Ala) <=> UMP + MurAc(oyl-L-Ala-D-gamma-Glu-L-Lys-D-Ala-D-Ala)-diphospho- undecaprenol  (cytosol)
   Genes: 148814_._19_._peg_._945

4. UDP-N-acetylmuramoyl-L-alanyl-gamma-D-glutamyl-meso-2,6-diaminopimeloyl-D-alanyl-D-alanine:undecaprenyl-phosphate phospho-N-acetylmuramoyl-pentapeptide-transferase, EC 2.7.8.13
   Undecaprenylphosphate + UDP-N-acetylmuramoyl-L-alanyl-D-glutamyl-6-carboxy-L-lysyl-D-alanyl- D-alanine <=> UMP + Undecaprenyl-diphospho-N-acetylmuramoyl-L-alanyl-D-glutamyl-meso-2-6-diaminopimeloyl-D-alanyl-D-alanine  (cytosol)
   Genes: 148814_._19_._peg_._945

5. UDP-N-acetyl-D-glucosamine:undecaprenyl-diphospho-N-acetylmuramoyl-L-alanyl-gamma-D-glutamyl-meso-2,6-diaminopimeloyl-D-alanyl-D-alanine 4-beta-N-acetylglucosaminlytransferase, EC 2.4.1.227
   UDP-N-acetylglucosamine + Undecaprenyl-diphospho-N-acetylmuramoyl-L-alanyl-D-glutamyl-meso-2-6-diaminopimeloyl-D-alanyl-D-alanine <=> UDP + Undecaprenyl-diphospho-N-acetylmuramoyl--N-acetylglucosamine-L-ala-D-glu-meso-2-6-diaminopimeloyl-D-ala-D-ala  (cytosol)
   Genes: 148814_._19_._peg_._943

6. UDP-N-acetyl-D-glucosamine:N-acetyl-alpha-D-muramyl(oyl-L-Ala-gamma-D-Glu-L-Lys-D-Ala-D-Ala)-diphosphoundecaprenol 4-beta-N-acetylglucosaminlytransferase, EC 2.4.1.227
   UDP-N-acetylglucosamine + MurAc(oyl-L-Ala-D-gamma-Glu-L-Lys-D-Ala-D-Ala)-diphospho- undecaprenol <=> UDP + Undecaprenyl-diphospho-N-acetylmuramoyl-(N-acetylglucosamine)-L-alanyl-gamma-D-glutamyl-L-lysyl-D-alanyl-D-alanine  (cytosol)
   Genes: 148814_._19_._peg_._943

7. Undecaprenyl-diphospho-N-acetylmuramoyl-(N-acetylglucosamine)-L-alanyl-gamma-D-glutamyl-L-lysyl-D-alanyl-D-alanine:ammonia ligase (ADP-forming), EC 6.3.5.-
   ATP + NH3 + Undecaprenyl-diphospho-N-acetylmuramoyl-(N-acetylglucosamine)-L-alanyl-gamma-D-glutamyl-L-lysyl-D-alanyl-D-alanine => ADP + Phosphate + H+ + Undecaprenyl-diphospho-N-acetylmuramoyl-(N-acetylglucosamine)-L-alanyl-D-isoglutaminyl-L-lysyl-D-alanyl-D-alanine  (cytosol)
   Genes: 148814_._19_._peg_._700

Subsystem: Peptidoglycan biosynthesis